One subsystem of bin24.mdl (vicru93/Community-scale-metabolic-modelling-in-AD), a genome-scale metabolic model of an organism or community that the file does not name: 17 reactions and 9 genes.
The model file names no subsystems; reactions are grouped by the subsystem or pathway that their identifiers have in BiGG, VMH, KEGG or MetaCyc, so a group may be only a fragment of its pathway.

1. L-arogenate:2-oxoglutarate aminotransferase, EC 2.6.1.78, 2.6.1.57
   Oxaloacetate + Pretyrosine <=> L-Aspartate + Prephenate  (cytosol)
   Genes: Veillonellaceae_bacterium.CDS.2327
   Rhea 20448; KEGG R01731; MetaNetX MNXR107146

2. Phosphoenolpyruvate:D-erythrose-4-phosphate C-(1-carboxyvinyl)transferase (phosphate hydrolysing, 2-carboxy-2-oxoethyl-forming), EC 4.1.2.15, 2.5.1.54
   H2O + Phosphoenolpyruvate + D-Erythrose4-phosphate => Phosphate + DAHP  (cytosol)
   Genes: Veillonellaceae_bacterium.CDS.1449_mRNA and Veillonellaceae_bacterium.CDS.1449
   Rhea 14720; KEGG R01826; MetaNetX MNXR97218

3. 2-Dehydro-3-deoxy-D-arabino-heptonate 7-phosphate phosphate-lyase (cyclyzing), EC 4.2.3.4
   DAHP => 5-Dehydroquinate + Phosphate  (cytosol)
   Rhea 21971, 21969; KEGG R03083; MetaNetX MNXR97447

4. 3-Dehydroquinate hydro-lyase, EC 4.2.1.10
   5-Dehydroquinate => H2O + 3-Dehydroshikimate  (cytosol)
   Rhea 21099; KEGG R03084; MetaNetX MNXR97449

5. Shikimate:pyrroloquinoline-quinone 3-oxidoreductase, EC 1.1.5.8, 1.1.99.25
   3-Dehydroshikimate + PQQH2 => Pyrroloquinoline-quinone + Shikimate  (cytosol)
   Rhea 47049; KEGG R02415; MetaNetX MNXR107490

6. ATP:shikimate 3-phosphotransferase, EC 2.7.1.71
   Shikimate + ATP => 3-phosphoshikimate + ADP + H+  (cytosol)
   Rhea 13124; KEGG R02412; MetaNetX MNXR104379

7. Phosphoenolpyruvate:3-phosphoshikimate 5-O-(1-carboxyvinyl)-transferase, EC 2.5.1.19
   Phosphoenolpyruvate + 3-phosphoshikimate => Phosphate + 5-O--1-Carboxyvinyl-3-phosphoshikimate  (cytosol)
   Rhea 21259; KEGG R03460; MetaNetX MNXR103226

8. 5-O-(1-Carboxyvinyl)-3-phosphoshikimate phosphate-lyase (chorismate-forming), EC 4.2.3.5
   5-O--1-Carboxyvinyl-3-phosphoshikimate => Phosphate + Chorismate  (cytosol)
   Rhea 21021, 21023; KEGG R01714; MetaNetX MNXR96709

9. Chorismate pyruvatemutase, EC 5.4.99.5
   Chorismate => Prephenate  (cytosol)
   Rhea 13900; KEGG R01715; MetaNetX MNXR96708

10. chorismate pyruvate-lyase (amino-accepting; anthranilate-forming), EC 4.1.3.27
   NH3 + Chorismate => Anthranilate + H2O + Pyruvate + H+  (cytosol)
   KEGG R00985; MetaNetX MNXR95844

11. N-(5-Phospho-D-ribosyl)anthranilate:pyrophosphate phosphoribosyl-transferase, EC 2.4.2.18
   Anthranilate + PRPP => PPi + H+ + N-5-phosphoribosyl-anthranilate  (cytosol)
   Rhea 11771; KEGG R01073; MetaNetX MNXR95842

12. N-(5-Phospho-beta-D-ribosyl)anthranilate ketol-isomerase, EC 5.3.1.24
   N-5-phosphoribosyl-anthranilate => 1-(2-carboxyphenylamino)-1-deoxyribulose 5-phosphate  (cytosol)
   Rhea 21543, 21541; KEGG R03509; MetaNetX MNXR103156

13. 1-(2-Carboxyphenylamino)-1-deoxy-D-ribulose-5-phosphate carboxy-lyase(cyclizing), EC 4.1.1.48
   H+ + 1-(2-carboxyphenylamino)-1-deoxyribulose 5-phosphate => H2O + CO2 + Indoleglycerol phosphate  (cytosol)
   Rhea 23477, 23479; KEGG R03508; MetaNetX MNXR100814

14. (1S,2R)-1-C-(indol-3-yl)glycerol 3-phosphate D-glyceraldehyde-3-phosphate-lyase, EC 4.1.2.8, 4.2.1.20
   Indoleglycerol phosphate <=> Glyceraldehyde3-phosphate + indol  (cytosol)
   Genes: Veillonellaceae_bacterium.CDS.1525_mRNA and Veillonellaceae_bacterium.CDS.70 and Veillonellaceae_bacterium.CDS.1525 and Veillonellaceae_bacterium.CDS.70_mRNA and Veillonellaceae_bacterium.CDS.2171_mRNA and Veillonellaceae_bacterium.CDS.2171
   Rhea 14084; KEGG R02340; MetaNetX MNXR99889

15. L-serine hydro-lyase (adding indole; L-tryptophan-forming), EC 4.2.1.122, 4.2.1.20
   L-Serine + indol => H2O + L-Tryptophan  (cytosol)
   Genes: Veillonellaceae_bacterium.CDS.1525_mRNA and Veillonellaceae_bacterium.CDS.70 and Veillonellaceae_bacterium.CDS.1525 and Veillonellaceae_bacterium.CDS.70_mRNA and Veillonellaceae_bacterium.CDS.2171_mRNA and Veillonellaceae_bacterium.CDS.2171
   Rhea 26437, 26435; KEGG R00674; MetaNetX MNXR104946

16. L-arogenate:NADP+ oxidoreductase, EC 1.3.1.78, 1.3.1.79
   NADP + Pretyrosine => NADPH + CO2 + L-Tyrosine  (cytosol)
   Rhea 15418, 15420; KEGG R00733; MetaNetX MNXR106659

17. L-arogenate hydro-lyase (decarboxylating; L-phenylalanine-forming), EC 4.2.1.51, 4.2.1.91
   H+ + Pretyrosine => H2O + CO2 + L-Phenylalanine  (cytosol)
   Rhea 12539, 12537; KEGG R00691; MetaNetX MNXR95958

Subsystem: Phenylalanine, tyrosine and tryptophan biosynthesis